A KEGG organism pathway
Organism: Vibrio anguillarum M3 (Prokaryotes > Bacteria > other Gammaproteobacteria > Vibrio)
Derived from the reference map by orthology, which does not show that the pathway is active here.

[Reactions]
  Cyclohexane-1-carboxylate => trans-4-Hydroxycyclohexanecarboxylate. Cyclohexane-1-carboxylate + 2 Reduced ferredoxin + Oxygen + 2 H+ <=> trans-4-Hydroxycyclohexanecarboxylate + 2 Oxidized ferredoxin + H2O (R13327, EC 1.14.15.40). Catalysed by ferredoxin, 2Fe-2S: N175_11700.
  3-Oxoadipyl-CoA => Succinyl-CoA + Acetyl-CoA. Succinyl-CoA + Acetyl-CoA <=> CoA + 3-Oxoadipyl-CoA (R00829, EC 2.3.1.16). Catalysed by acetyl-CoA acyltransferase: fadA (N175_01200), fadI (N175_10300).
  3-Hydroxypimeloyl-CoA => 3-Oxopimeloyl-CoA. 3-Hydroxypimeloyl-CoA + NAD+ <=> 3-Oxopimeloyl-CoA + NADH + H+ (R05305, EC 1.1.1.35). Catalysed by 3-hydroxyacyl-CoA dehydrogenase / enoyl-CoA hydratase / 3-hydroxybutyryl-CoA epimerase: fadJ (N175_10295); 3-hydroxyacyl-CoA dehydrogenase / enoyl-CoA hydratase / 3-hydroxybutyryl-CoA epimerase / enoyl-CoA isomerase: fadB (N175_01205).
  3-Oxopimeloyl-CoA => Glutaryl-CoA. 3-Oxopimeloyl-CoA + CoA <=> Glutaryl-CoA + Acetyl-CoA (R05586, EC 2.3.1.16). Catalysed by acetyl-CoA acyltransferase: fadA, fadI.
  Crotonoyl-CoA => (S)-3-Hydroxybutanoyl-CoA. (S)-3-Hydroxybutanoyl-CoA <=> Crotonoyl-CoA + H2O (R03026, EC 4.2.1.17). Catalysed by 3-hydroxyacyl-CoA dehydrogenase / enoyl-CoA hydratase / 3-hydroxybutyryl-CoA epimerase: fadJ; 3-hydroxyacyl-CoA dehydrogenase / enoyl-CoA hydratase / 3-hydroxybutyryl-CoA epimerase / enoyl-CoA isomerase: fadB.
  Acetoacetyl-CoA => Acetyl-CoA. 2 Acetyl-CoA <=> CoA + Acetoacetyl-CoA (R00238, EC 2.3.1.16). Catalysed by acetyl-CoA acyltransferase: fadA, fadI.
  Glutaconyl-1-CoA => Crotonoyl-CoA. Glutaconyl-1-CoA <=> Crotonoyl-CoA + CO2 (R03028, EC 1.3.8.6, 7.2.4.5). Catalysed by carboxybiotin decarboxylase: N175_08960, N175_12870.

[Compounds on the reference map, across all species]
Pyruvate; Acetyl-CoA; Oxaloacetate; Acetaldehyde; Catechol; Succinyl-CoA; Phenol; 4-Hydroxybenzoate; Benzoate; 2,3-Dihydroxybenzoate; 3,4-Dihydroxybenzoate; Acetoacetyl-CoA; Benzoyl-CoA; Glutaryl-CoA; Hydroquinone; 3-Hydroxybenzoate; 2-Hydroxy-2,4-pentadienoate; 2,5-Dihydroxybenzoate; 2-Hydroxymuconate semialdehyde; 3-Oxoadipate; Crotonoyl-CoA; Pimeloyl-CoA; (S)-3-Hydroxybutanoyl-CoA; 3-Carboxy-cis,cis-muconate; 2-Carboxy-2,5-dihydro-5-oxofuran-2-acetate; Benzene; Resorcinol; 2-Maleylacetate; 3-Oxoadipyl-CoA; Glutaconyl-1-CoA; cis,cis-Muconate; 2-Hydroxymuconate; 4-Methoxybenzoate; Benzene-1,2,4-triol; 4-Hydroxybenzoyl-CoA; gamma-Oxalocrotonate; 2-Oxo-2,3-dihydrofuran-5-acetate; 4-Hydroxy-2-oxopentanoate; 2-Pyrone-4,6-dicarboxylate; 3-Hydroxy-cis,cis-muconate; 4-Oxocyclohexanecarboxylate; cis-1,2-Dihydrobenzene-1,2-diol; 4-Carboxy-4-hydroxy-2-oxoadipate; (1E,3E)-4-Hydroxybuta-1,3-diene-1,2,4-tricarboxylate; trans-4-Hydroxycyclohexanecarboxylate; (1E)-4-Oxobut-1-ene-1,2,4-tricarboxylate; 3-Carboxy-2-hydroxymuconate semialdehyde; 4-Carboxy-2-hydroxymuconate semialdehyde; 3-Carboxy-2,5-dihydro-5-oxofuran-2-acetate; 2-Hydroxy-2-hydropyrone-4,6-dicarboxylate; Parapyruvate; 4-Methylene-2-oxoglutarate; (1R,6S)-1,6-Dihydroxycyclohexa-2,4-diene-1-carboxylate; Cyclohexa-1,5-diene-1-carbonyl-CoA; 2-Aminobenzenesulfonate; 3-Sulfocatechol; 3-Hydroxypimeloyl-CoA; 3-Oxopimeloyl-CoA; 6-Carboxyhex-2-enoyl-CoA; 6-Hydroxycyclohex-1-ene-1-carbonyl-CoA; Cyclohexa-2,5-diene-1-carbonyl-CoA; Cyclohexa-1,4-diene-1-carbonyl-CoA; Cyclohex-1-ene-1-carbonyl-CoA; 2-Hydroxycyclohexane-1-carbonyl-CoA; 2-Oxocyclohexane-1-carbonyl-CoA; 6-Oxocyclohex-1-ene-1-carbonyl-CoA; Cyclohexane-1-carboxylate; Cyclohexane-1-carbonyl-CoA; 5-Carboxy-2-pentenoyl-CoA; (S)-5-Oxo-2,5-dihydrofuran-2-acetate; 3,4-Didehydroadipyl-CoA; 3,4-Didehydroadipyl-CoA semialdehyde; 2,3-Epoxy-2,3-dihydrobenzoyl-CoA; 2,6-Dihydroxybenzoate; cis-4-Hydroxycyclohexane-1-carboxylate; 4-Oxocyclohex-2-ene-1-carboxylate; 4-Oxocyclohex-2,5-dienecarboxylate

This pathway is Benzoate degradation - Vibrio anguillarum M3.
KEGG pathway lag00362
Class: Metabolism > Xenobiotics biodegradation and metabolism

[Related pathways]
  Glycolysis / Gluconeogenesis; Citrate cycle (TCA cycle); Tyrosine metabolism; Phenylalanine metabolism; Aminobenzoate degradation; Folate biosynthesis
